A KEGG organism pathway
Organism: Helicobacter pylori Sat464 (Prokaryotes > Bacteria > Campylobacterota > Helicobacter)
The steps and any description are KEGG's general ones. This genome's genes are matched to them by orthology.

Reactions
  1-Acyl-sn-glycerol 3-phosphate => Phosphatidate. Phosphatidate + CoA <=> 1-Acyl-sn-glycerol 3-phosphate + Acyl-CoA (R02241, EC 2.3.1.51). Catalysed by 1-acyl-sn-glycerol-3-phosphate acyltransferase: HPSAT_06530.
  Acyl phosphate + sn-Glycerol 3-phosphate => 1-Acyl-sn-glycerol 3-phosphate. Acyl phosphate + sn-Glycerol 3-phosphate <=> 1-Acyl-sn-glycerol 3-phosphate + Orthophosphate (R12241, EC 2.3.1.275). Catalysed by acyl phosphate:glycerol-3-phosphate acyltransferase: HPSAT_07280.
  1,2-Diacyl-sn-glycerol => Phosphatidate. ATP + 1,2-Diacyl-sn-glycerol <=> ADP + Phosphatidate (R02240, EC 2.7.1.107). Catalysed by diacylglycerol kinase (ATP): HPSAT_03310.
  Glycerol <=> D-Glyceraldehyde. Glycerol + NADP+ <=> D-Glyceraldehyde + NADPH + H+ (R01041, EC 1.1.1.2). Catalysed by alcohol dehydrogenase (NADP+): HPSAT_05275.
  Acyl-[acyl-carrier protein] => Acyl phosphate. Acyl-[acyl-carrier protein] + Orthophosphate <=> Acyl phosphate + Acyl-carrier protein (R12240, EC 2.3.1.274). Catalysed by phosphate acyltransferase: HPSAT_00990.

The pathway described above: Glycerolipid metabolism - Helicobacter pylori Sat464
KEGG pathway hpt00561
Class: Metabolism > Lipid metabolism
